One subsystem of Lreu_CF48_3A (Lactobacillus_reuteri_MM41A_GEM), a genome-scale metabolic model of Limosilactobacillus reuteri: 5 reactions and 9 genes.
The model file names no subsystems; reactions are grouped by the subsystem or pathway that their identifiers have in BiGG, VMH, KEGG or MetaCyc, so a group may be only a fragment of its pathway.

- L-Malate + NAD+ → CO2 + NADH + Pyruvate in the cytosol. Malic enzyme (NAD) (EC 1.1.1.38, 1.1.1.39), encoded by HMPREF0534_RS03380 or HMPREF0534_RS03350.
- L-Malate + NADP+ → CO2 + NADPH + Pyruvate in the cytosol. Malic enzyme (NADP) (EC 1.1.1.40), encoded by HMPREF0534_RS03350.
- H2O + Diphosphate → H+ + 2 Phosphate in the cytosol. Inorganic diphosphatase (EC 3.6.1.1), encoded by HMPREF0534_RS04225 or (HMPREF0534_RS05535 or b2744_missing or b4226_missing).
- H2O + Inorganic triphosphate → H+ + Phosphate + Diphosphate in the cytosol. Inorganic triphosphatase (EC 3.6.1.25), encoded by (HMPREF0534_RS05535 or b2744_missing) or (lp_0841_missing or HMPREF0534_RS05535 or HMPREF0534_RS02635).
- ATP + Oxaloacetate → ADP + CO2 + Phosphoenolpyruvate in the cytosol. phosphoenolpyruvate carboxykinase (EC 4.1.1.49), encoded by HMPREF0534_RS03615.

Genes: HMPREF0534_RS03380, HMPREF0534_RS03350, HMPREF0534_RS04225, HMPREF0534_RS05535, b2744_missing, b4226_missing, lp_0841_missing, HMPREF0534_RS02635, HMPREF0534_RS03615

Subsystem: Anaplerotic Reactions